Fatty acid elongation in an organism or community that the file does not name
Subsystem of GFM_TBhypometabat3765_SEED_model (celawson87/reverseEcology), a genome-scale metabolic model of an organism or community that the file does not name. It holds 18 reactions and 14 genes.
The model file names no subsystems; reactions are grouped by the subsystem or pathway that their identifiers have in BiGG, VMH, KEGG or MetaCyc, so a group may be only a fragment of its pathway.

reaction | equation | compartment | EC | gene rule | PMID
rxn03241_c0: (S)-3-Hydroxytetradecanoyl-CoA hydro-lyase | (S)-3-Hydroxytetradecanoyl-CoA <-> H2O + (2E)-Tetradecenoyl-CoA | cytosol_0 | 4.2.1.74 | kb|g.250091.CDS.917 or kb|g.250091.CDS.481 or kb|g.250091.CDS.20 or kb|g.250091.CDS.1217 or kb|g.250091.CDS.885 or kb|g.250091.CDS.942 or kb|g.250091.CDS.1199 or kb|g.250091.CDS.356 or kb|g.250091.CDS.592 | -
rxn06510_c0: Lauroyl-CoA:acetyl-CoA C-acyltransferase | Lauroyl-CoA + Acetyl-CoA <-> CoA + 3-Oxotetradecanoyl-CoA | cytosol_0 | 2.3.1.16 | kb|g.250091.CDS.1161 or kb|g.250091.CDS.1181 or kb|g.250091.CDS.1261 or kb|g.250091.CDS.825 | -
rxn06777_c0: (S)-3-Hydroxytetradecanoyl-CoA:NAD+ oxidoreductase | NAD + (S)-3-Hydroxytetradecanoyl-CoA <-> H+ + NADH + 3-Oxotetradecanoyl-CoA | cytosol_0 | 1.1.1.35 | unknown gene and kb|g.250091.CDS.834 | -
rxn03244_c0: (S)-Hydroxydecanoyl-CoA:NAD+ oxidoreductase | (S)-Hydroxydecanoyl-CoA + NAD <-> H+ + NADH + 3-Oxodecanoyl-CoA | cytosol_0 | 1.1.1.35 | unknown gene and kb|g.250091.CDS.834 | -
rxn02680_c0: Octanoyl-CoA:acetyl-CoA C-acyltransferase | Octanoyl-CoA + Acetyl-CoA <-> 3-Oxodecanoyl-CoA + CoA | cytosol_0 | 2.3.1.16 | kb|g.250091.CDS.1161 or kb|g.250091.CDS.1181 or kb|g.250091.CDS.1261 or kb|g.250091.CDS.825 | -
rxn03245_c0: (S)-Hydroxydecanoyl-CoA hydro-lyase | (S)-Hydroxydecanoyl-CoA <-> H2O + (2E)-Decenoyl-CoA | cytosol_0 | 4.2.1.74 | kb|g.250091.CDS.917 or kb|g.250091.CDS.481 or kb|g.250091.CDS.20 or kb|g.250091.CDS.1217 or kb|g.250091.CDS.885 or kb|g.250091.CDS.942 or kb|g.250091.CDS.1199 or kb|g.250091.CDS.356 or kb|g.250091.CDS.592 | -
rxn02911_c0: (S)-3-Hydroxydodecanoyl-CoA hydro-lyase | (S)-3-Hydroxydodecanoyl-CoA <-> (2E)-Dodecenoyl-CoA + H2O | cytosol_0 | 4.2.1.74 | kb|g.250091.CDS.917 or kb|g.250091.CDS.481 or kb|g.250091.CDS.20 or kb|g.250091.CDS.1217 or kb|g.250091.CDS.885 or kb|g.250091.CDS.942 or kb|g.250091.CDS.1199 or kb|g.250091.CDS.356 or kb|g.250091.CDS.592 | -
rxn03248_c0: Hexanoyl-CoA:acetyl-CoA C-acyltransferase | Hexanoyl-CoA + Acetyl-CoA <-> 3-Oxooctanoyl-CoA + CoA | cytosol_0 | 2.3.1.16 | kb|g.250091.CDS.1161 or kb|g.250091.CDS.1181 or kb|g.250091.CDS.1261 or kb|g.250091.CDS.825 | -
rxn03246_c0: (S)-Hydroxyoctanoyl-CoA:NAD+ oxidoreductase | (S)-Hydroxyoctanoyl-CoA + NAD <-> H+ + NADH + 3-Oxooctanoyl-CoA | cytosol_0 | 1.1.1.35 | unknown gene and kb|g.250091.CDS.834 | -
rxn03239_c0: (S)-3-Hydroxyhexadecanoyl-CoA:NAD+ oxidoreductase | NAD + (S)-3-Hydroxyhexadecanoyl-CoA <-> H+ + 3-Oxopalmitoyl-CoA + NADH | cytosol_0 | 1.1.1.35 | unknown gene and kb|g.250091.CDS.834 | -
rxn02804_c0: myristoyl-CoA:acetylCoA C-myristoyltransferase | Myristoyl-CoA + Acetyl-CoA <-> 3-Oxopalmitoyl-CoA + CoA | cytosol_0 | 2.3.1.16 | kb|g.250091.CDS.1161 or kb|g.250091.CDS.1181 or kb|g.250091.CDS.1261 or kb|g.250091.CDS.825 | -
rxn03242_c0: (S)-3-Hydroxydodecanoyl-CoA:NAD+ oxidoreductase | (S)-3-Hydroxydodecanoyl-CoA + NAD <-> H+ + NADH + 3-Oxododecanoyl-CoA | cytosol_0 | 1.1.1.35 | unknown gene and kb|g.250091.CDS.834 | -
rxn03243_c0: Decanoyl-CoA:acetyl-CoA C-acyltransferase | Decanoyl-CoA + Acetyl-CoA <-> 3-Oxododecanoyl-CoA + CoA | cytosol_0 | 2.3.1.16 | kb|g.250091.CDS.1161 or kb|g.250091.CDS.1181 or kb|g.250091.CDS.1261 or kb|g.250091.CDS.825 | -
rxn03250_c0: (S)-Hydroxyhexanoyl-CoA hydro-lyase | (S)-Hydroxyhexanoyl-CoA <-> H2O + (2E)-Hexenoyl-CoA | cytosol_0 | 4.2.1.74 | kb|g.250091.CDS.917 or kb|g.250091.CDS.481 or kb|g.250091.CDS.20 or kb|g.250091.CDS.1217 or kb|g.250091.CDS.885 or kb|g.250091.CDS.942 or kb|g.250091.CDS.1199 or kb|g.250091.CDS.356 or kb|g.250091.CDS.592 | -
rxn00874_c0: Acetyl-CoA:acetyl-CoA C-acetyltransferase | Butyryl-CoA + Acetyl-CoA <-> CoA + 3-Oxohexanoyl-CoA | cytosol_0 | 2.3.1.16 | (kb|g.250091.CDS.1161 or kb|g.250091.CDS.1181 or kb|g.250091.CDS.1261 or kb|g.250091.CDS.825) or (kb|g.250091.CDS.1161 or kb|g.250091.CDS.1181 or kb|g.250091.CDS.1261 or kb|g.250091.CDS.825) | -
rxn03249_c0: (S)-Hydroxyhexanoyl-CoA:NAD+ oxidoreductase | NAD + (S)-Hydroxyhexanoyl-CoA <-> H+ + NADH + 3-Oxohexanoyl-CoA | cytosol_0 | 1.1.1.35 | unknown gene and kb|g.250091.CDS.834 | -
rxn03240_c0: (S)-3-Hydroxyhexadecanoyl-CoA hydro-lyase | (S)-3-Hydroxyhexadecanoyl-CoA <-> (2E)-Hexadecenoyl-CoA + H2O | cytosol_0 | 4.2.1.74 | kb|g.250091.CDS.917 or kb|g.250091.CDS.481 or kb|g.250091.CDS.20 or kb|g.250091.CDS.1217 or kb|g.250091.CDS.885 or kb|g.250091.CDS.942 or kb|g.250091.CDS.1199 or kb|g.250091.CDS.356 or kb|g.250091.CDS.592 | -
rxn03247_c0: (S)-Hydroxyoctanoyl-CoA hydro-lyase | (S)-Hydroxyoctanoyl-CoA <-> H2O + (2E)-Octenoyl-CoA | cytosol_0 | 4.2.1.74 | kb|g.250091.CDS.917 or kb|g.250091.CDS.481 or kb|g.250091.CDS.20 or kb|g.250091.CDS.1217 or kb|g.250091.CDS.885 or kb|g.250091.CDS.942 or kb|g.250091.CDS.1199 or kb|g.250091.CDS.356 or kb|g.250091.CDS.592 | -

Genes: kb|g.250091.CDS.917, kb|g.250091.CDS.481, kb|g.250091.CDS.20, kb|g.250091.CDS.1217, kb|g.250091.CDS.885, kb|g.250091.CDS.942, kb|g.250091.CDS.1199, kb|g.250091.CDS.356, kb|g.250091.CDS.592, kb|g.250091.CDS.1161, kb|g.250091.CDS.1181, kb|g.250091.CDS.1261, kb|g.250091.CDS.825, kb|g.250091.CDS.834